Enterobacter-Hormaechei (paromita98/RECONSTRUCTION-OF-GENOME-SCALE-METABOLIC-MODEL): NAD phosphorylation and dephosphorylation
Organism: Enterobacter hormaechei
13 reactions and 7 genes.

- ATP + NAD -> H+ + ADP + NADP in the cytosol. ATP:NAD+ 2'-phosphotransferase (EC 2.7.1.23), encoded by NZ_CP035385_1_3562109_3562984.
- H2O + Glycerone-phosphate -> Phosphate + Glycerone in the cytosol. Glycerone phosphate phosphohydrolase (alkaline optimum) (EC 3.1.3.2), encoded by NZ_CP035385_1_1630625_1631854 or NZ_CP035385_1_1901145_1899475 or NZ_CP035385_1_328293_329003 or NZ_CP035385_1_3691424_3690705.
- H2O + Thiamine phosphate -> Phosphate + Thiamin in the cytosol. thiamin monophosphate phosphohydrolase (EC 3.1.3.2), encoded by NZ_CP035385_1_1630625_1631854 or NZ_CP035385_1_1901145_1899475 or NZ_CP035385_1_328293_329003 or NZ_CP035385_1_3691424_3690705.
- H2O + 4-Nitrophenyl phosphate -> Phosphate + PNP in the cytosol. 4-Nitrophenyl phosphate phosphohydrolase (EC 3.1.3.2), encoded by NZ_CP035385_1_1630625_1631854 or NZ_CP035385_1_1901145_1899475 or NZ_CP035385_1_328293_329003 or NZ_CP035385_1_3691424_3690705.
- 3 H2O + 7,8-Dihydroneopterin 3'-triphosphate -> 3 Phosphate + 2 H+ + Dihydroneopterin in the cytosol. 2-Amino-4-hydroxy-6-(erythro-1,2,3-trihydroxypropyl) dihydropteridine triphosphate phosphohydrolase (alkaline optimum) (EC 3.1.3.2, 3.1.3.1), encoded by NZ_CP035385_1_1630625_1631854 or NZ_CP035385_1_1901145_1899475 or NZ_CP035385_1_328293_329003 or NZ_CP035385_1_3691424_3690705.
- NADH [cytosol] + NADP [cytosol] + 2 H+ [extracellular space] -> 2 H+ [cytosol] + NAD [cytosol] + NADPH [cytosol]. NAD(P) transhydrogenase (periplasm) (EC 7.1.1.1, 1.6.1.5), encoded by NZ_CP035385_1_2118644_2120167 and NZ_CP035385_1_2120184_2121569.
- NAD + GTP -> H+ + NADP + GDP in the cytosol. NAD kinase (GTP) (EC 2.7.1.23), encoded by NZ_CP035385_1_3562109_3562984.
- NAD + dATP -> H+ + NADP + dADP in the cytosol. NAD kinase (dATP) (EC 2.7.1.23), encoded by NZ_CP035385_1_3562109_3562984.
- NAD + dGTP -> H+ + NADP + dGDP in the cytosol. NAD kinase (dGTP) (EC 2.7.1.23), encoded by NZ_CP035385_1_3562109_3562984.
- NAD + dCTP -> H+ + NADP + dCDP in the cytosol. NAD kinase (dCTP) (EC 2.7.1.23), encoded by NZ_CP035385_1_3562109_3562984.
- NAD + TTP -> H+ + NADP + dTDP in the cytosol. NAD kinase (dTTP) (EC 2.7.1.23), encoded by NZ_CP035385_1_3562109_3562984.
- H2O + ethylphosphate -> Phosphate + Ethanol in the cytosol. alkaline phosphatase (EC 3.1.3.2, 3.1.3.1), encoded by NZ_CP035385_1_1630625_1631854 or NZ_CP035385_1_1901145_1899475 or NZ_CP035385_1_328293_329003 or NZ_CP035385_1_3691424_3690705.
- NADH [cytosol] + NADP [cytosol] + H+ [extracellular space] -> H+ [cytosol] + NAD [cytosol] + NADPH [cytosol]. TRANS-RXN0-277.cp (EC 7.1.1.1, 1.6.1.5), encoded by NZ_CP035385_1_2118644_2120167 and NZ_CP035385_1_2120184_2121569.

Genes: NZ_CP035385_1_3562109_3562984, NZ_CP035385_1_1630625_1631854, NZ_CP035385_1_1901145_1899475, NZ_CP035385_1_328293_329003, NZ_CP035385_1_3691424_3690705, NZ_CP035385_1_2118644_2120167, NZ_CP035385_1_2120184_2121569